Oscillatoria-nigro-viridis (paromita98/RECONSTRUCTION-OF-GENOME-SCALE-METABOLIC-MODEL): hypotaurine degradation
Organism: an organism or community that the file does not name
24 reactions and 4 genes.

- H2O + NADP + 2,5-Dioxopentanoate ⇌ 2 H+ + 2-Oxoglutarate + NADPH in the cytosol. 2,5-dioxopentanoate:NADP+ 5-oxidoreductase (EC 1.2.1.3, 1.1.1.70), encoded by NC_019729_1_3263747_3262245 or NC_019729_1_6496397_6495135 or NC_019729_1_976207_977715. KEGG R00264; MetaNetX MNXR106443.
- H2O + NAD + Acetaldehyde → 2 H+ + NADH + Acetate in the cytosol. Acetaldehyde:NAD+ oxidoreductase (EC 1.2.1.3, 1.1.1.70), encoded by NC_019729_1_3263747_3262245 or NC_019729_1_6496397_6495135 or NC_019729_1_976207_977715. KEGG R00710; MetaNetX MNXR95749.
- 2 H+ + NADH + beta-Alanine ⇌ H2O + NAD + 3-Aminopropanal in the cytosol. 3-aminopropanal:NAD+ oxidoreductase (EC 1.2.1.3, 1.1.1.70), encoded by NC_019729_1_3263747_3262245 or NC_019729_1_6496397_6495135 or NC_019729_1_976207_977715. KEGG R00904; MetaNetX MNXR95748.
- H2O + NAD + D-Glyceraldehyde → 2 H+ + NADH + Glycerate in the cytosol. D-Glyceraldehyde:NAD+ oxidoreductase (EC 1.2.1.3, 1.1.1.70), encoded by NC_019729_1_3263747_3262245 or NC_019729_1_6496397_6495135 or NC_019729_1_976207_977715. KEGG R01752; MetaNetX MNXR100310.
- H2O + NADP + 4-Aminobutanal → 2 H+ + NADPH + GABA in the cytosol. 4-Aminobutyraldehyde:NAD+ oxidoreductase (EC 1.2.1.3, 1.1.1.70), encoded by NC_019729_1_3263747_3262245 or NC_019729_1_6496397_6495135 or NC_019729_1_976207_977715. KEGG R01986; MetaNetX MNXR94991.
- H2O + NAD + 4-Aminobutanal → 2 H+ + NADH + GABA in the cytosol. 4-aminobutanal:NAD+ 1-oxidoreductase (EC 1.2.1.3, 1.1.1.70), encoded by NC_019729_1_3263747_3262245 or NC_019729_1_6496397_6495135 or NC_019729_1_976207_977715. KEGG R02549; MetaNetX MNXR95191.
- H2O + NAD + Indoleacetaldehyde ⇌ 2 H+ + NADH + Indoleacetate in the cytosol. Indole-3-acetaldehyde:NAD+ oxidoreductase (EC 1.2.1.3, 1.1.1.70), encoded by NC_019729_1_3263747_3262245 or NC_019729_1_6496397_6495135 or NC_019729_1_976207_977715. KEGG R02678; MetaNetX MNXR95744.
- H2O + NAD + 2-Propyn-1-al ⇌ 2 H+ + NADH + Propynoate in the cytosol. 2-Propyn-1-al:NAD+ oxidoreductase (EC 1.2.1.3, 1.1.1.70), encoded by NC_019729_1_3263747_3262245 or NC_019729_1_6496397_6495135 or NC_019729_1_976207_977715. KEGG R02940; MetaNetX MNXR107839.
- 2 H2O + NAD + Glucurone → 3 H+ + NADH + D-Glucarate in the cytosol. D-Glucuronolactone:NAD+ oxidoreductase (EC 1.2.1.3, 1.1.1.70), encoded by NC_019729_1_3263747_3262245 or NC_019729_1_6496397_6495135 or NC_019729_1_976207_977715. KEGG R02957; MetaNetX MNXR95753.
- H2O + NAD + 4-Trimethylammoniobutanal ⇌ 2 H+ + NADH + gamma-butyrobetaine in the cytosol. 4-Trimethylammoniobutanal:NAD+ 1-oxidoreductase (EC 1.2.1.47), encoded by NC_019729_1_3263747_3262245 or NC_019729_1_6496397_6495135 or NC_019729_1_976207_977715. KEGG R03283; MetaNetX MNXR108074.
- H2O + NAD + Protocatechuatealdehyde ⇌ 2 H+ + NADH + Homoprotocatechuate in the cytosol. 3,4-Dihydroxyphenylacetaldehyde:NAD+ oxidoreductase (EC 1.2.1.3, 1.1.1.70), encoded by NC_019729_1_3263756_3262269 or NC_019729_1_6496397_6495135 or NC_019729_1_976207_977715. KEGG R03300; MetaNetX MNXR94831.
- H2O + NAD + 3-Oxo-2-methylpropanoate ⇌ 2 H+ + NADH + Methylmalonate in the cytosol. (S)-Methylmalonate semialdehyde:NAD+ oxidoreductase (EC 1.2.1.3, 1.1.1.70), encoded by NC_019729_1_3263747_3262245 or NC_019729_1_6496397_6495135 or NC_019729_1_976207_977715.
- H2O + NAD + Imidazole acetaldehyde ⇌ 2 H+ + NADH + 4-Imidazoleacetate in the cytosol. Imidazole acetaldehyde:NAD+ oxidoreductase (EC 1.2.1.3, 1.1.1.70), encoded by NC_019729_1_3263747_3262245 or NC_019729_1_6496397_6495135 or NC_019729_1_976207_977715. KEGG R04065; MetaNetX MNXR95745.
- H2O + NAD + 3alpha,7alpha-Dihydroxy-5beta-cholestan-26-al ⇌ 2 H+ + NADH + 3alpha,7alpha-Dihydroxy-5beta-cholestanate in the cytosol. 3alpha,7alpha-Dihydroxy-5beta-cholestan-26-al:NAD+ oxidoreductase (EC 1.2.1.3, 1.1.1.70), encoded by NC_019729_1_3263747_3262245 or NC_019729_1_6496397_6495135 or NC_019729_1_976207_977715. KEGG R04506; MetaNetX MNXR108934.
- H2O + NAD + 3,4-Dihydroxymandelaldehyde ⇌ 2 H+ + NADH + Dihydroxymandelic acid in the cytosol. 3,4-Dihydroxymandelaldehyde:NAD+ oxidoreductase (EC 1.2.1.3, 1.1.1.70), encoded by NC_019729_1_3263747_3262245 or NC_019729_1_6496397_6495135 or NC_019729_1_976207_977715. KEGG R04882; MetaNetX MNXR109188.
- H2O + NAD + 3-Methoxy-4-hydroxyphenylglycolaldehyde ⇌ 2 H+ + NADH + Vanillylmandelic acid in the cytosol. 3-Methoxy-4-hydroxyphenylglycolaldehyde:NAD+ oxidoreductase (EC 1.2.1.3, 1.1.1.70), encoded by NC_019729_1_3263747_3262245 or NC_019729_1_6496397_6495135 or NC_019729_1_976207_977715. KEGG R04891; MetaNetX MNXR109196.
- H2O + NAD + 5-Hydroxyindoleacetaldehyde ⇌ 2 H+ + NADH + 5-Hydroxyindoleacetate in the cytosol. 5-Hydroxyindoleacetaldehyde:NAD+ oxidoreductase (EC 1.2.1.3, 1.1.1.70), encoded by NC_019729_1_3263747_3262245 or NC_019729_1_6496397_6495135 or NC_019729_1_976207_977715. KEGG R04903; MetaNetX MNXR109205.
- H2O + NAD + N4-Acetylaminobutanal ⇌ 2 H+ + NADH + 4-Acetamidobutanoate in the cytosol. N4-Acetylaminobutanal:NAD+ oxidoreductase (EC 1.2.1.3, 1.1.1.70), encoded by NC_019729_1_3263747_3262245 or NC_019729_1_6496397_6495135 or NC_019729_1_976207_977715. KEGG R05050; MetaNetX MNXR101805.
- H2O + NAD + 2-Chloroethanal ⇌ 2 H+ + NADH + Chloroacetic acid in the cytosol. Chloroacetaldehyde:NAD+ oxidoreductase (EC 1.2.1.3, 1.1.1.70), encoded by NC_019729_1_3263747_3262245 or NC_019729_1_6496397_6495135 or NC_019729_1_976207_977715. KEGG R05286; MetaNetX MNXR109457.
- Pyruvate + Taurine ⇌ L-Alanine + Sulfoacetaldehyde in the cytosol. taurine:pyruvate aminotransferase (EC 2.6.1.77), no gene assigned. KEGG R05652; MetaNetX MNXR109738.
- H2O + NAD + Perillaldehyde ⇌ 2 H+ + NADH + Perillic acid in the cytosol. Aldehyde:NAD+ oxidoreductase (EC 1.2.1.3, 1.1.1.70), encoded by NC_019729_1_3263747_3262245 or NC_019729_1_6496397_6495135 or NC_019729_1_976207_977715. KEGG R06366; MetaNetX MNXR110183.
- H2O + NAD + octanal ⇌ 2 H+ + NADH + octanoate in the cytosol. 1-octanal dehydrogenase (NAD+) (EC 1.2.1.3, 1.1.1.70), encoded by NC_019729_1_3263747_3262245 or NC_019729_1_6496397_6495135 or NC_019729_1_976207_977715. MetaNetX MNXR95760.
- H2O + NAD + 1-Octanal ⇌ 2 H+ + NADH + octanoate in the cytosol. fatty aldehyde dehydrogenase (EC 1.2.1.3, 1.1.1.70), encoded by NC_019729_1_3263747_3262245 or NC_019729_1_6496397_6495135 or NC_019729_1_976207_977715.
- H2O + NAD + 3-Butyn-1-al ⇌ 2 H+ + NADH + 3-Butynoate in the cytosol. 3-Butyn-1-al:NAD+ oxidoreductase (EC 1.2.1.3, 1.1.1.70), encoded by NC_019729_1_3263747_3262245 or NC_019729_1_6496397_6495135 or NC_019729_1_976207_977715.